AGORA2 Moraxella catarrhalis 12P80B1: Sulfur metabolism
Organism: Moraxella catarrhalis 12P80B1
5 reactions and 6 genes.
Reactions are grouped by the subsystem they have in other AGORA2 strains.

1. Adenosine phosphosulfate reductase (Menaquinol) (APSRmq), EC 1.8.4.8
   Menaquinol 8 + Phosphoadenosine phosphosulfate → 2 proton + Menaquinone 8 + adenosine 3,5-bismonophosphate(4-) + Sulfite  (cytoplasm)
   Genes: 857577.3.1753_13.peg

2. sulfite reductase (NADPH2) (SULRi), EC 1.8.1.2
   5 proton + 3 Nicotinamide adenine dinucleotide phosphate - reduced + Sulfite → 3 Water + Hydrogen sulfide + 3 Nicotinamide adenine dinucleotide phosphate  (cytoplasm)
   Genes: 857577.3.1703_14.peg

3. Sulfate adenyltransferase (SADT2), EC 2.7.7.4
   ATP + GTP + Water + sulfate → 5-adenylyl sulfate(2-) + GDP + hydrogenphosphate + Diphosphate  (cytoplasm)
   Genes: E9O_08599 and E9O_08604

4. AMP,sulfite:thioredoxin-disulfide oxidoreductase(adenosine-5-phosphosulfate-forming) (PAAMOR), EC 1.8.4.10
   Water + Phosphoadenosine phosphosulfate + Reduced thioredoxin → AMP + 2 proton + hydrogenphosphate + Sulfite + Oxidized thioredoxin  (cytoplasm)
   Genes: E9O_08594 and E9O_08594

5. Thioredoxin reductase (EC 1.8.1.9) (TRDRr)
   proton + Nicotinamide adenine dinucleotide phosphate - reduced + Oxidized thioredoxin ⇌ Nicotinamide adenine dinucleotide phosphate + Reduced thioredoxin  (cytoplasm)
   Genes: E9O_05431